L-leucine degradation IV (Stickland reaction) in an organism or community that the file does not name
Subsystem of filtered-Reactions.tbl (DriesClose/Validation-PaRMMoSaHN), a genome-scale metabolic model of an organism or community that the file does not name. It holds 3 reactions and 1 gene.

1. L-Leucine:2-oxoglutarate aminotransferase (rxn00806_c0), EC 2.6.1.42
   2-Oxoglutarate + L-Leucine <=> L-Glutamate + 4MOP  (cytosol)
   Genes: BCPNCO_07695

2. L-Valine:2-oxoglutarate aminotransferase (rxn00903_c0), EC 2.6.1.42
   2-Oxoglutarate + L-Valine <=> L-Glutamate + 3-Methyl-2-oxobutanoate  (cytosol)
   Genes: BCPNCO_07695

3. L-Isoleucine:2-oxoglutarate aminotransferase (rxn01575_c0), EC 2.6.1.42
   2-Oxoglutarate + L-Isoleucine <=> L-Glutamate + 3MOP  (cytosol)
   Genes: BCPNCO_07695